KBase model GCF_000626635.1: Amino sugar and nucleotide sugar metabolism
Organism: Draconibacterium orientale
11 reactions and 23 genes.
The model file names no subsystems; reactions are grouped by the subsystem or pathway that their identifiers have in BiGG, VMH, KEGG or MetaCyc, so a group may be only a fragment of its pathway.

reaction | equation | compartment | EC | gene rule | PMID
rxn01322_c0: N-Acetylneuraminate pyruvate-lyase (N-acetyl-D-mannosamine-forming) | Neu5Ac <-> Pyruvate + N-Acetyl-D-mannosamine | cytosol | 2.7.1.59, 4.1.3.3, 4.2.1.66 | FH5T_RS13170 | -
rxn00897_c0: N-acetyl-D-glucosamine 2-epimerase | N-Acetyl-D-glucosamine <-> N-Acetyl-D-mannosamine | cytosol | 2.7.1.59, 5.1.3.8 | FH5T_RS13160 and FH5T_RS03260 and FH5T_RS01895 | -
rxn00292_c0: UDP-N-acetyl-D-glucosamine 2-epimerase | H2O + UDP-N-acetylglucosamine -> UDP + N-Acetyl-D-mannosamine | cytosol | 3.2.1.183, 5.1.3.14 | FH5T_RS20320 | -
rxn00295_c0: UDP-N-acetyl-D-glucosamine 4-epimerase | UDP-N-acetylglucosamine <-> UDP-N-acetyl-D-galactosamine | cytosol | 5.1.3.2, 5.1.3.7 | FH5T_RS10070 and FH5T_RS17690 and FH5T_RS20270 | -
rxn00297_c0: UDP-N-acetyl-D-glucosamine 2-epimerase | UDP-N-acetylglucosamine <-> UDP-N-acetyl-D-mannosamine | cytosol | 5.1.3.14 | FH5T_RS20320 | -
rxn02285_c0: UDP-N-acetylmuramate:NADP+ oxidoreductase | NADP + UDP-MurNAc <-> NADPH + H+ + UDP-N-acetylglucosamine enolpyruvate | cytosol | 1.1.1.158, 1.3.1.98 | FH5T_RS19360 | -
rxn00461_c0: Phosphoenolpyruvate:UDP-N-acetyl-D-glucosamine 1-carboxyvinyl-transferase | UDP-N-acetylglucosamine + Phosphoenolpyruvate <-> Phosphate + UDP-N-acetylglucosamine enolpyruvate | cytosol | 2.5.1.7 | FH5T_RS11995 | -
rxn00016_c0: chitobiose N-acetylglucosaminohydrolase | H2O + Chitobiose -> 2 N-Acetyl-D-glucosamine | cytosol | 3.2.1.52 | FH5T_RS13185 and FH5T_RS05490 and FH5T_RS14440 and FH5T_RS17020 and FH5T_RS13175 and FH5T_RS05315 and FH5T_RS10395 | -
rxn01485_c0: D-Glucosamine 1-phosphate 1,6-phosphomutase | D-Glucosamine1-phosphate <-> D-Glucosamine phosphate | cytosol | 5.4.2.10 | FH5T_RS03110 and FH5T_RS10595 | -
rxn00552_c0: D-glucosamine-6-phosphate aminohydrolase (ketol isomerizing) | H2O + D-Glucosamine phosphate -> NH3 + D-fructose-6-phosphate | cytosol | 3.5.99.6 | (FH5T_RS06845 and FH5T_RS14895 and FH5T_RS06840) or FH5T_RS17530 | -
rxn03638_c0: Acetyl-CoA:D-glucosamine-1-phosphate N-acetyltransferase | Acetyl-CoA + D-Glucosamine1-phosphate -> CoA + H+ + N-Acetyl-D-glucosamine1-phosphate | cytosol | 2.3.1.157 | - | -